HOP92 (SysBioChalmers/EnzymeConstrained_humanModels): Fatty acid biosynthesis (unsaturated)
Organism: Homo sapiens
32 reactions and 12 genes.

- H+ + malonyl-CoA + oleoyl-CoA → 3-oxo-11-cis-eicosenoyl-CoA + CO2 + CoA in the cytosol. HMR_2305 (EC 2.3.1.199), encoded by ELOVL5 or ELOVL1 or ELOVL4 or ELOVL7 or ELOVL6. PMID 10970790.
- 3-oxo-11-cis-eicosenoyl-CoA + H+ + NADPH → 3(S)-hydroxy-11-cis-eicosenoyl-CoA + NADP+ in the cytosol. HMR_2307 (EC 1.1.1.330), encoded by HSD17B12. PMID 10970790.
- 3(S)-hydroxy-11-cis-eicosenoyl-CoA → H2O + trans,cis-2,11-eicosadienoyl-CoA in the cytosol. HMR_2309 (EC 4.2.1.134), encoded by HACD3 or HIGD2A or HACD1 or HACD4 or HACD2. PMID 10970790.
- H+ + NADPH + trans,cis-2,11-eicosadienoyl-CoA → (11Z)-eicosenoyl-CoA + NADP+ in the cytosol. HMR_2311 (EC 1.3.1.93), encoded by TECR. PMID 10970790.
- (11Z)-eicosenoyl-CoA + H+ + malonyl-CoA → 3-oxo-13cis-docosenoyl-CoA + CO2 + CoA in the cytosol. HMR_2315 (EC 2.3.1.199), encoded by ELOVL5 or ELOVL1 or ELOVL4 or ELOVL7 or ELOVL6. PMID 10970790.
- 3-oxo-13cis-docosenoyl-CoA + H+ + NADPH → 3(S)-hydroxy-13-cis-docosenoyl-CoA + NADP+ in the cytosol. HMR_2317 (EC 1.1.1.330), encoded by HSD17B12. PMID 10970790.
- 3(S)-hydroxy-13-cis-docosenoyl-CoA → H2O + trans,cis-2,13-docosadienoyl-CoA in the cytosol. HMR_2319 (EC 4.2.1.134), encoded by HACD3 or HIGD2A or HACD1 or HACD4 or HACD2. PMID 10970790.
- H+ + NADPH + trans,cis-2,13-docosadienoyl-CoA → (13Z)-docosenoyl-CoA + NADP+ in the cytosol. HMR_2321 (EC 1.3.1.93), encoded by TECR. PMID 10970790.
- (13Z)-docosenoyl-CoA + H+ + malonyl-CoA → 3-oxo-cis-15-tetracosaenoyl-CoA + CO2 + CoA in the cytosol. HMR_2324 (EC 2.3.1.199), encoded by ELOVL5 or ELOVL1 or ELOVL4 or ELOVL7 or ELOVL6. PMID 10970790.
- 3-oxo-cis-15-tetracosaenoyl-CoA + H+ + NADPH → 3(S)-hydroxy-cis-15-tetracosaenoyl-CoA + NADP+ in the cytosol. HMR_2326 (EC 1.1.1.330), encoded by HSD17B12. PMID 10970790.
- 3(S)-hydroxy-cis-15-tetracosaenoyl-CoA → H2O + trans,cis-2,15-tetracosadienoyl-CoA in the cytosol. HMR_2328 (EC 4.2.1.134), encoded by HACD3 or HIGD2A or HACD1 or HACD4 or HACD2. PMID 10970790.
- H+ + NADPH + trans,cis-2,15-tetracosadienoyl-CoA → (15Z)-tetracosenoyl-CoA + NADP+ in the cytosol. HMR_2330 (EC 1.3.1.93), encoded by TECR. PMID 10970790.
- (15Z)-tetracosenoyl-CoA + H+ + malonyl-CoA → 3-oxo-hexacosenoyl-CoA + CO2 + CoA in the cytosol. Very-Long-Chain 3-Oxoacyl Coenzyme A Synthase (EC 2.3.1.199), encoded by ELOVL5 or ELOVL1 or ELOVL4 or ELOVL7 or ELOVL6. PMID 10970790.
- 3-oxo-hexacosenoyl-CoA + H+ + NADPH → 3(S)-hydroxy-hexacosenoyl-CoA + NADP+ in the cytosol. Very-Long-Chain 3-Oxoacyl Coenzyme A Reductase (EC 1.1.1.330), encoded by HSD17B12. PMID 10970790.
- 3(S)-hydroxy-hexacosenoyl-CoA → H2O + trans,cis-2,17-hexacosadienoyl-CoA in the cytosol. Very-Long-Chain (3R)-3-Hydroxyacyl Coenzyme A Dehydratase (EC 4.2.1.134), encoded by HACD3 or HIGD2A or HACD1 or HACD4 or HACD2. PMID 10970790.
- H+ + NADPH + trans,cis-2,17-hexacosadienoyl-CoA → hexacosenoyl-CoA + NADP+ in the cytosol. Very-Long-Chain Enoyl Coenzyme A Reductase (EC 1.3.1.93), encoded by TECR. PMID 10970790.
- cis-vaccenoyl-CoA + H+ + malonyl-CoA → 3-oxo-13-cis-eicosenoyl-CoA + CO2 + CoA in the cytosol. Very-Long-Chain 3-Oxoacyl Coenzyme A Synthase (EC 2.3.1.199), encoded by ELOVL5 or ELOVL1 or ELOVL4 or ELOVL7 or ELOVL6. PMID 10970790.
- 3-oxo-13-cis-eicosenoyl-CoA + H+ + NADPH → 3(S)-hydroxy-13-cis-eicosenoyl-CoA + NADP+ in the cytosol. Very-Long-Chain 3-Oxoacyl Coenzyme A Reductase (EC 1.1.1.330), encoded by HSD17B12. PMID 10970790.
- 3(S)-hydroxy-13-cis-eicosenoyl-CoA → H2O + trans,cis-2,13-eicosadienoyl-CoA in the cytosol. Very-Long-Chain (3R)-3-Hydroxyacyl Coenzyme A Dehydratase (EC 4.2.1.134), encoded by HACD3 or HIGD2A or HACD1 or HACD4 or HACD2. PMID 10970790.
- H+ + NADPH + trans,cis-2,13-eicosadienoyl-CoA → (13Z)-eicosenoyl-CoA + NADP+ in the cytosol. Very-Long-Chain Enoyl Coenzyme A Reductase (EC 1.3.1.93), encoded by TECR. PMID 10970790.
- (7Z)-octadecenoyl-CoA + H+ + malonyl-CoA → 3-oxo-9-cis-eicosenoyl-CoA + CO2 + CoA in the cytosol. Very-Long-Chain 3-Oxoacyl Coenzyme A Synthase (EC 2.3.1.199), encoded by ELOVL5 or ELOVL1 or ELOVL4 or ELOVL7 or ELOVL6. PMID 10970790.
- 3-oxo-9-cis-eicosenoyl-CoA + H+ + NADPH → 3(S)-hydroxy-9-cis-eicosenoyl-CoA + NADP+ in the cytosol. Very-Long-Chain 3-Oxoacyl Coenzyme A Reductase (EC 1.1.1.330), encoded by HSD17B12. PMID 10970790.
- 3(S)-hydroxy-9-cis-eicosenoyl-CoA → H2O + trans,cis-2,9-eicosadienoyl-CoA in the cytosol. Very-Long-Chain (3R)-3-Hydroxyacyl Coenzyme A Dehydratase (EC 4.2.1.134), encoded by HACD3 or HIGD2A or HACD1 or HACD4 or HACD2. PMID 10970790.
- H+ + NADPH + trans,cis-2,9-eicosadienoyl-CoA → 9-eicosenoyl-CoA + NADP+ in the cytosol. Very-Long-Chain Enoyl Coenzyme A Reductase (EC 1.3.1.93), encoded by TECR. PMID 10970790.
- 9-eicosenoyl-CoA + H+ + malonyl-CoA → 3-oxo-11cis-docosenoyl-CoA + CO2 + CoA in the cytosol. Very-Long-Chain 3-Oxoacyl Coenzyme A Synthase (EC 2.3.1.199), encoded by ELOVL5 or ELOVL1 or ELOVL4 or ELOVL7 or ELOVL6. PMID 10970790.
- 3-oxo-11cis-docosenoyl-CoA + H+ + NADPH → 3(S)-hydroxy-11-cis-docosenoyl-CoA + NADP+ in the cytosol. Very-Long-Chain 3-Oxoacyl Coenzyme A Reductase (EC 1.1.1.330), encoded by HSD17B12. PMID 10970790.
- 3(S)-hydroxy-11-cis-docosenoyl-CoA → H2O + trans,cis-2,11-docosadienoyl-CoA in the cytosol. Very-Long-Chain (3R)-3-Hydroxyacyl Coenzyme A Dehydratase (EC 4.2.1.134), encoded by HACD3 or HIGD2A or HACD1 or HACD4 or HACD2. PMID 10970790.
- H+ + NADPH + trans,cis-2,11-docosadienoyl-CoA → (11Z)-docosenoyl-CoA + NADP+ in the cytosol. Very-Long-Chain Enoyl Coenzyme A Reductase (EC 1.3.1.93), encoded by TECR. PMID 10970790.
- (6Z,9Z)-octadecadienoyl-CoA + H+ + malonyl-CoA → 3-oxo-eicosadienoyl-CoA + CO2 + CoA in the cytosol. Very-Long-Chain 3-Oxoacyl Coenzyme A Synthase (EC 2.3.1.199), encoded by ELOVL5 or ELOVL1 or ELOVL4 or ELOVL7 or ELOVL6. PMID 10970790.
- 3-oxo-eicosadienoyl-CoA + H+ + NADPH → 3(S)-hydroxy-3-oxo-eicosadienoyl-CoA + NADP+ in the cytosol. Very-Long-Chain 3-Oxoacyl Coenzyme A Reductase (EC 1.1.1.330), encoded by HSD17B12. PMID 10970790.
- 3(S)-hydroxy-3-oxo-eicosadienoyl-CoA → H2O + trans,cis-2,8,11-eicosatrienoyl-CoA in the cytosol. Very-Long-Chain (3R)-3-Hydroxyacyl Coenzyme A Dehydratase (EC 4.2.1.134), encoded by HACD3 or HIGD2A or HACD1 or HACD4 or HACD2. PMID 10970790.
- H+ + NADPH + trans,cis-2,8,11-eicosatrienoyl-CoA → (8Z,11Z)-eicosadienoyl-CoA + NADP+ in the cytosol. Very-Long-Chain Enoyl Coenzyme A Reductase (EC 1.3.1.93), encoded by TECR. PMID 10970790.

Genes: ELOVL5, ELOVL1, ELOVL4, ELOVL7, ELOVL6, HSD17B12, HACD3, HIGD2A, HACD1, HACD4, HACD2, TECR